One subsystem of AGORA2 Acinetobacter baumannii ABNIH15, a genome-scale metabolic model of Acinetobacter baumannii ABNIH15, version 2.01: 22 reactions and 25 genes.

reaction | equation | compartment | EC | gene rule | PMID
O-Acetyl-L-homoserine acetate-lyase | O-Acetyl-L-homoserine + Reduced thioredoxin + thiosulfate(2-) <=> Acetate + proton + L-homocysteine + Sulfite + Oxidized thioredoxin | cytosol | 2.5.1.49 | ABNIH15_RS33750 or ABNIH15_RS27240 | -
cysteine synthase (Thiosulfate) | O-Acetyl-L-serine + Reduced thioredoxin + thiosulfate(2-) <=> Acetate + L-cysteine + proton + Sulfite + Oxidized thioredoxin | cytosol | 2.5.1.47 | ABNIH15_RS31670 | -
Cysteine Desulfhydrase | L-cysteine + Water => Hydrogen sulfide + Ammonium + Pyruvate | cytosol | 4.4.1.1 | ABNIH15_RS22170 | -
O-acetylhomoserine (thiol)-lyase | O-Acetyl-L-homoserine + Hydrogen sulfide => Acetate + proton + L-homocysteine | cytosol | 2.5.1.49 | 1094479.3.1479.peg or 1094479.3.2778.peg | -
Adenosylhomocysteinase | S-Adenosyl-L-homocysteine + Water <=> Adenosine + L-homocysteine | cytosol | 3.3.1.1 | ABNIH15_RS31895 | -
Cystathionine Beta-Synthase | L-homocysteine + L-serine => L-cystathionine + Water | cytosol | 4.2.1.22 | 1094479.3.2349_5.peg or 1094479.3.849_7.peg | -
cystathionine b-lyase | L-cystathionine + Water => L-homocysteine + Ammonium + Pyruvate | cytosol | 4.4.1.8 | 1094479.3.468_18.peg | -
homocysteine S-methyltransferase | S-Adenosyl-L-methionine + L-homocysteine => S-Adenosyl-L-homocysteine + proton + L-methionine | cytosol | 2.1.1.10 | 1094479.3.329.peg | -
Methyltransferase | 5 Methyltetrahydropteroyltri L glutamate + S-Adenosyl-L-homocysteine + proton <=> S-Adenosyl-L-methionine + Tetrahydropteroyltri L glutamate | cytosol | 2.1.1.- | ABNIH15_RS26370 | -
S-adenosylhomocysteine nucleosidase reversible | S-Adenosyl-L-homocysteine + Water <=> Adenine + S-Ribosyl-L-homocysteine | cytosol | 3.2.2.9 | ABNIH15_RS28390 and ABNIH15_RS28390 | -
Methionine Adenosyltransferase | ATP + Water + L-methionine => S-Adenosyl-L-methionine + hydrogenphosphate + Diphosphate | cytosol | 2.5.1.6 | ABNIH15_RS32595 | -
L-methionine-S-oxide reductase, reversible | L-Methionine Sulfoxide + Reduced thioredoxin <=> Water + L-methionine + Oxidized thioredoxin | cytosol | 1.8.4.13, 1.8.4.14 | ABNIH15_RS25300 | -
Homocysteine Methyltransferase | L-homocysteine + S-Methyl-L-methionine => proton + 2 L-methionine | cytosol | 2.1.1.10 | ABNIH15_RS21495 | -
Methionine Synthase | 5-Methyltetrahydrofolate + L-homocysteine => proton + L-methionine + 5,6,7,8-Tetrahydrofolate | cytosol | 2.1.1.13 | 1094479.3.280.peg | -
5 methyltetrahydropteroyltriglutamate homocysteine S methyltransferase | 5 Methyltetrahydropteroyltri L glutamate + L-homocysteine => L-methionine + Tetrahydropteroyltri L glutamate | cytosol | 2.1.1.14 | 1094479.3.1305_18.peg | -
cysteine synthase | O-Acetyl-L-serine + Hydrogen sulfide => Acetate + L-cysteine + proton | cytosol | 2.5.1.47 | 1094479.3.2349_5.peg or 1094479.3.849_7.peg | -
O-succinylhomoserine lyase (H2S), irreversible | Hydrogen sulfide + O-Succinyl-L-homoserine => proton + L-homocysteine + Succinate | cytosol | 4.2.99.9 | ABNIH15_RS27240 or ABNIH15_RS33750 | -
homoserine O-succinyltransferase | L-homoserine + Succinyl-CoA => Coenzyme A + O-Succinyl-L-homoserine | cytosol | 2.3.1.46 | 1094479.3.2744.peg | -
RE3009C | Phosphoadenosine phosphosulfate + Reduced thioredoxin => 2 proton + adenosine 3,5-bismonophosphate(4-) + Sulfite + Oxidized thioredoxin | cytosol | - | (ABNIH15_RS35895 or ABNIH15_RS36585) and ABNIH15_RS35895 | -
Serine acetyltransferase (EC 2.3.1.30) | Acetyl-CoA + L-serine => O-Acetyl-L-serine + Coenzyme A | cytosol | 2.3.1.30 | 1094479.3.1385_1.peg or 1094479.3.2124_1.peg | -
2-keto-4-methylthiobutyrate transamination | 2-keto-4-methylthiobutyrate + L-glutamate => 2-Oxoglutarate + L-methionine | cytosol | 2.6.1.5, 2.6.1.57 | ABNIH15_RS26320 | -
L-Serine Ammonia-Lyase Ec:4.3.1.17 | L-serine => Ammonium + Pyruvate | cytosol | 4.3.1.17 | ABNIH15_RS30400 and ABNIH15_RS30400 | -

Genes: ABNIH15_RS26370, ABNIH15_RS31895, ABNIH15_RS28390, 1094479.3.1479.peg, 1094479.3.2778.peg, ABNIH15_RS33750, ABNIH15_RS27240, ABNIH15_RS22170, 1094479.3.2349_5.peg, 1094479.3.849_7.peg, ABNIH15_RS31670, 1094479.3.468_18.peg, 1094479.3.329.peg, ABNIH15_RS21495, 1094479.3.2744.peg, ABNIH15_RS32595, 1094479.3.280.peg, ABNIH15_RS25300, 1094479.3.1305_18.peg, ABNIH15_RS35895, ABNIH15_RS36585, 1094479.3.1385_1.peg, 1094479.3.2124_1.peg, ABNIH15_RS26320, ABNIH15_RS30400

Subsystem: Methionine and cysteine metabolism